R_bromii_L263 (cumbof/muODE): THIAZOLE-SYN-GS1
Organism: an organism or community that the file does not name
5 reactions and 6 genes.

reaction | equation | compartment | EC | gene rule | PMID
1-Deoxy-D-xylulose-5-phosphate pyruvate-lyase (carboxylating) | H+ + Pyruvate + Glyceraldehyde3-phosphate -> CO2 + 1-deoxy-D-xylulose5-phosphate | cytosol | 2.2.1.7 | NZ_DS480312_1_121 or NZ_DS480318_1_239 | -
thiazole synthase | 1-deoxy-D-xylulose5-phosphate + C-terminal Gly-NH-CH(2)-C(O)SH residue + Iminoglycine -> 2 H2O + (2R,5Z)-4-methyl-5-[2-(phosphonatooxy)ethylidene]-2,5-dihydro-1,3-thiazole-2-carboxylate + C-terminal Gly-Gly residue | cytosol | 2.8.1.10 | NZ_DS480311_1_33 | -
2-iminoacetate synthase | NADPH + S-Adenosyl-L-methionine + L-Tyrosine -> H+ + NADP + L-Methionine + 5'-Deoxyadenosine + Iminoglycine + p-Cresol | cytosol | 4.1.99.19 | NZ_DS480311_1_34 | -
RXN-9787 | L-Cysteine + a [ThiI sulfur-carrier protein]-L-cysteine -> L-Alanine + a ThiI persulfide | cytosol | 2.8.1.7 | NZ_DS480312_1_107 or NZ_DS480329_1_54 | -
RXN-9788 | 2 Reducedferredoxin + a ThiI persulfide + Adenylated-ThiS-Proteins -> AMP + 2 Oxidizedferredoxin + a [ThiI sulfur-carrier protein]-L-cysteine + C-terminal Gly-NH-CH(2)-C(O)SH residue | cytosol | 2.8.1.7 | NZ_DS480312_1_107 or NZ_DS480329_1_54 | -